749219.3 (emmamglass/Bacterial_Pathogens_GENRE_Database): Histidine metabolism
Organism: Moraxella catarrhalis RH4
16 reactions and 16 genes.
The model file names no subsystems; reactions are grouped by the subsystem or pathway that their identifiers have in BiGG, VMH, KEGG or MetaCyc, so a group may be only a fragment of its pathway.
Gene identifiers with a prefix, such as mct:MCR_0398, appear to be sequence matches in KEGG and can belong to other species.

reaction | equation | compartment | EC | gene rule | PMID
rxn01642_c: 4-imidazolone-5-propanoate amidohydrolase | 4-Imidazolone-5-propanoate + H2O -> N-Formimino-L-glutamate | cytosol | 3.5.2.7 | mct:MCR_0398 | -
rxn01640_c: N-Formimino-L-glutamate iminohydrolase | H2O + N-Formimino-L-glutamate <-> N-Formyl-L-glutamate + NH3 | cytosol | 3.5.3.13 | mno:Mnod_1040 | -
rxn00375_c: N-Formyl-L-glutamate amidohydrolase | N-Formyl-L-glutamate + H2O <-> L-Glutamate + Formate | cytosol | 3.5.1.68 | - | -
rxn38148_c: 5-Amino-2-oxopentanoate:2-oxoglutarate aminotransferase | imidazole acetol-phosphate + L-Glutamate <-> L-histidinol-phosphate + 2-Oxoglutarate | cytosol | 2.6.1.9 | mct:MCR_1745 | -
rxn01639_c: N-Formimino-L-glutamate formiminohydrolase | Formamide + L-Glutamate -> N-Formimino-L-glutamate + H2O | cytosol | 3.5.3.8 | mct:MCR_0397 | -
rxn02085_c: 4,5-Dihydro-4-oxo-5-imidazolepropanoate hydro-lyase | 4-Imidazolone-5-propanoate <-> Urocanate + H2O | cytosol | 4.2.1.49 | mct:MCR_0395 | -
rxn19213_c: Phosphoribosyladenosine Triphosphate:Pyrophosphate Phosphoribosyltransferase | ATP + PRPP -> PPi + H+ + Phosphoribosyl-ATP | cytosol | 2.4.2.17 | mct:MCR_0805 or mct:MCR_1747 | -
rxn19898_c: Phosphoribosyl-Atp Pyrophosphatase | Phosphoribosyl-ATP + H2O -> Phosphoribosyl-AMP + PPi + 2 H+ | cytosol | 3.6.1.31 | mct:MCR_0128 | -
rxn30697_c: 1-(5-phospho-D-ribosyl)-AMP 1,6-hydrolase | H2O + Phosphoribosyl-AMP <-> phosphoribosylformiminoaicar-phosphate | cytosol | 3.5.4.19 | mct:MCR_0128 | -
rxn20608_c: 1-(5-Phosphoribosyl)-5-[(5-Phosphoribosylamino)Methylideneamino]Imidazole-4-Carboxamide Ketol-Isomerase | phosphoribosylformiminoaicar-phosphate <-> phosphoribulosylformimino-AICAR-phosphate | cytosol | 5.3.1.16 | mct:MCR_1457 | -
rxn19830_c: GLUTAMIDOTRANS-RXN | phosphoribulosylformimino-AICAR-phosphate + L-Glutamine -> D-erythro-imidazol-glycerol-phosphate + L-Glutamate + H+ + AICAR | cytosol | 2.4.2.-, 4.1.3.-, 4.3.2.10 | mct:MCR_1784 or mct:MCR_1856 or rsy:RSUY_05230 | -
rxn30708_c: D-erythro-1-(Imidazol-4-yl)glycerol 3-phosphate hydro-lyase | D-erythro-imidazol-glycerol-phosphate -> H2O + imidazole acetol-phosphate | cytosol | 4.2.1.19 | mct:MCR_1855 | -
rxn19896_c: Histidinol dehydrogenase | L-Histidinol + NAD <-> NADH + H+ + L-Histidinal | cytosol | 1.1.1.23 | mct:MCR_1746 | -
rxn19892_c: Histidinal dehydrogenase | L-Histidinal + H2O + NAD <-> NADH + 2 H+ + L-Histidine | cytosol | 1.1.1.23 | mct:MCR_1746 | -
rxn00867_c: L-Histidine Ammonia-Lyase (Urocanate-Forming) | L-Histidine -> Urocanate + NH3 | cytosol | 4.3.1.3 | mct:MCR_0396 | -
rxn32516_c: Imidazole acetaldehyde:NAD+ oxidoreductase | Imidazole acetaldehyde + H2O + NAD <-> 4-Imidazoleacetate + NADH + 2 H+ | cytosol | 1.2.1.3 | sld:T261_0279 | -